Urea cycle in Bacillus cereus VD184
Subsystem of AGORA2 Bacillus cereus VD184, a genome-scale metabolic model of Bacillus cereus VD184, version 2.01. It holds 10 reactions and 21 genes.

reaction | equation | compartment | EC | gene rule | PMID
N-acetylglutamate synthase | Acetyl-CoA + L-glutamate => N-acetyl-L-glutamate(2-) + CoA + H+ | cytosol | 2.3.1.1 | 1053242.3.4626_19_1.peg or 1053242.3.4626_19_1.peg | -
Acetylornithine deacetylase, reversible | N(2)-acetyl-L-ornithine + H2O <=> Acetate + Ornithine | cytosol | 3.5.1.14, 3.5.1.16 | 1053242.3.316_14.peg or 1053242.3.4624_8.peg | -
Glycine Amidinotransferase, Cytosolic | L-arginine + Glycine <=> guanidinoacetic acid + Ornithine | cytosol | 2.1.4.1 | WP_000667676.1 or IKC_RS03635 or IKC_RS16810 or WP_016121900.1 | -
ornithine carbamoyltransferase | Carbamoyl phosphate + Ornithine <=> L-citrulline + H+ + phosphate | cytosol | 2.1.3.3 | 1053242.3.369_21.peg or 1053242.3.4623_21.peg | -
L Citrulline N5 carbamoyldihydrolase | L-citrulline + H2O + 2 H+ => CO2 + Ammonium + Ornithine | cytosol | - | WP_016122486.1 or IKC_RS12295 or IKC_RS05455 or WP_016122042.1 | -
Ornithine Decarboxylase | H+ + Ornithine => CO2 + Putrescine | cytosol | 4.1.1.17 | WP_016122163.1 or IKC_RS07560 | -
Spermidine Synthase | S-Adenosylmethioninamine + Putrescine => 5-Methylthioadenosine + H+ + Spermidine | cytosol | 2.5.1.16 | WP_000424696.1 or IKC_RS28720 or IKC_RS29910 | -
N-acetyl-g-glutamyl-phosphate reductase | 2-acetamido-5-oxopentanoate + NADP+ + phosphate <=> N-acetyl-L-gamma-glutamyl phosphate(3-) + H+ + NADPH | cytosol | 1.2.1.38 | 1053242.3.4625.peg | -
Arginase | L-arginine + H2O => Ornithine + Urea | cytosol | 3.5.3.1 | IKC_RS32175 or WP_000711563.1 | -
L-Glutamate 5-Semialdehyde Dehydratase (Spontaneous) | L-Glutamate 5-semialdehyde => 1-Pyrroline-5-carboxylate + H2O + H+ | cytosol | - | - | -